Alanine, aspartate and glutamate metabolism in Oscillatoria nigro-viridis PCC 7112
Subsystem of Path2Models BMID000000142470, a genome-scale metabolic model of Oscillatoria nigro-viridis PCC 7112. It holds 30 reactions and 25 genes.
The model assigns no subsystems; reactions are grouped by the KEGG pathway of their KEGG reaction, so a group may be only a fragment of its pathway. Arrows are two-way because the pipeline did not curate directions.

1. 5-phosphoribosylamine:diphosphate phospho-alpha-D-ribosyltransferase (glutamate-amidating), EC 2.4.2.14
   H2O + L-glutamine zwitterion + 5-phosphoribosyl diphosphate <=> diphosphate(3-) + 5-phosphonato-D-ribosylaminium(1-) + L-glutamate  (intracellular)
   Genes: Osc7112_5414
   KEGG R01072

2. hydrogen-carbonate:L-glutamine amido-ligase (ADP-forming, carbamate-phosphorylating), EC 6.3.5.5
   H2O + 2 ATP + L-glutamine zwitterion + bicarbonate <=> 2 H(+) + carbamoyl phosphate(2-) + 2 ADP + L-glutamate + phosphate  (intracellular)
   Genes: Osc7112_1107 or Osc7112_2946
   KEGG R00575

3. carbamoyl-phosphate:L-aspartate carbamoyltransferase, EC 2.1.3.2
   H(+) + N-carbamoyl-L-aspartate(2-) + phosphate <=> carbamoyl phosphate(2-) + L-aspartate(1-)  (intracellular)
   Genes: Osc7112_2027
   KEGG R01397

4. IMP:L-aspartate ligase (GDP-forming), EC 6.3.4.4
   H(+) + IMP(2-) + L-aspartate(1-) + GTP <=> 2 H(+) + GDP(2-) + N(6)-(1,2-dicarboxylatoethyl)-AMP(4-) + phosphate  (intracellular)
   Genes: Osc7112_4919
   KEGG R01135

5. N6-(1,2-dicarboxyethyl)AMP AMP-lyase (fumarate-forming), EC 4.3.2.2
   AMP + fumarate(2-) <=> N(6)-(1,2-dicarboxylatoethyl)-AMP(4-)  (intracellular)
   Genes: Osc7112_1788
   KEGG R01083

6. N-Acetyl-L-aspartate amidohydrolase, EC 3.5.1.15
   H2O + N-acetyl-L-aspartate(2-) <=> acetate + L-aspartate(1-)  (intracellular)
   Genes: Osc7112_5715
   KEGG R00488

7. L-aspartate:L-glutamine amido-ligase (AMP-forming), EC 6.3.5.4
   H2O + ATP + L-glutamine zwitterion + L-aspartate(1-) <=> H(+) + diphosphate(3-) + AMP + L-asparagine zwitterion + L-glutamate  (intracellular)
   Genes: Osc7112_1001 or Osc7112_4122 or Osc7112_5053 or Osc7112_4664
   KEGG R00578

8. L-Asparagine amidohydrolase, EC 3.5.1.1, 3.5.1.38, 3.5.5.4
   NH4(+) + L-aspartate(1-) <=> L-asparagine zwitterion + H2O  (intracellular)
   Genes: Osc7112_4122 or Osc7112_5053 or Osc7112_1001
   KEGG R00485

9. L-aspartate:ammonia ligase (AMP-forming), EC 6.3.1.1, 6.3.5.4
   H(+) + diphosphate(3-) + AMP + L-asparagine zwitterion <=> NH4(+) + ATP + L-aspartate(1-)  (intracellular)
   Genes: Osc7112_1001 or Osc7112_4122 or Osc7112_5053
   KEGG R00483

10. L-Aspartic acid:oxygen oxidoreductase (deaminating), EC 1.4.3.15, 1.4.3.16, 1.4.3.2
   H2O + dioxygen + L-aspartate(1-) <=> NH4(+) + hydrogen peroxide + oxaloacetate  (intracellular)
   Genes: Osc7112_4739
   KEGG R00357

11. L-Aspartate ammonia-lyase, EC 3.5.1.38, 4.3.1.1
   NH4(+) + fumarate(2-) <=> L-aspartate(1-)  (intracellular)
   Genes: Osc7112_2202
   KEGG R00490

12. L-Aspartate:2-oxoglutarate aminotransferase, EC 2.6.1.1
   oxaloacetate + L-glutamate <=> 2-oxoglutarate + L-aspartate(1-)  (intracellular)
   Genes: Osc7112_1685
   KEGG R00355

13. L-Glutamate:NADP+ oxidoreductase (transaminating), EC 1.4.1.13
   H(+) + 2-oxoglutarate + L-glutamine zwitterion + NADPH <=> NADP(+) + 2 L-glutamate  (intracellular)
   Genes: Osc7112_4664 or Osc7112_1667 or Osc7112_1685 or Osc7112_1001
   KEGG R00114

14. L-glutamate:NAD+ oxidoreductase (transaminating), EC 1.4.1.14
   H(+) + NADH(2-) + 2-oxoglutarate + L-glutamine zwitterion <=> NAD(+) + 2 L-glutamate  (intracellular)
   Genes: Osc7112_4664 or Osc7112_1667 or Osc7112_1685 or Osc7112_1001
   KEGG R00093

15. L-Glutamate:NADP+ oxidoreductase (deaminating), EC 1.4.1.13, 1.4.1.2, 1.4.1.3, 1.4.1.4
   H2O + NADP(+) + L-glutamate <=> H(+) + NH4(+) + 2-oxoglutarate + NADPH  (intracellular)
   Genes: Osc7112_1667 or Osc7112_1685 or Osc7112_4664
   KEGG R00248

16. L-glutamate:NAD+ oxidoreductase (deaminating), EC 1.4.1.2, 1.4.1.3, 1.4.1.4
   H2O + NAD(+) + L-glutamate <=> H(+) + NADH(2-) + NH4(+) + 2-oxoglutarate  (intracellular)
   Genes: Osc7112_1667 or Osc7112_1685 or Osc7112_4664
   KEGG R00243

17. L-Alanine:2-oxoglutarate aminotransferase, EC 2.6.1.2
   pyruvate + L-glutamate <=> 2-oxoglutarate + L-alanine zwitterion  (intracellular)
   Genes: Osc7112_0578 or Osc7112_1685
   KEGG R00258

18. L-Alanine:NAD+ oxidoreductase (deaminating), EC 1.4.1.1
   H2O + L-alanine zwitterion + NAD(+) <=> H(+) + NADH(2-) + NH4(+) + pyruvate  (intracellular)
   Genes: Osc7112_0578
   KEGG R00396

19. Succinate-semialdehyde:NAD+ oxidoreductase, EC 1.2.1.16, 1.2.1.24
   2 H(+) + NADH(2-) + succinate(2-) <=> 4-oxobutanoate + H2O + NAD(+)  (intracellular)
   Genes: Osc7112_0129
   KEGG R00713

20. (S)-1-pyrroline-5-carboxylate:NAD+ oxidoreductase, EC 1.5.1.-, 1.5.1.12
   2 H2O + (S)-1-pyrroline-5-carboxylate + NAD(+) <=> H(+) + NADH(2-) + L-glutamate  (intracellular)
   Genes: Osc7112_0855
   KEGG R00707

21. L-glutamate 1-carboxy-lyase (4-aminobutanoate-forming), EC 4.1.1.15, 4.1.1.19
   H(+) + L-glutamate <=> CO(2) + 4-aminobutanoate  (intracellular)
   Genes: Osc7112_5182
   KEGG R00261

22. L-Glutamate:ammonia ligase (ADP-forming), EC 6.3.1.2
   H(+) + L-glutamine zwitterion + ADP + phosphate <=> NH4(+) + ATP + L-glutamate  (intracellular)
   Genes: Osc7112_2597 or Osc7112_5312 or Osc7112_1127
   KEGG R00253

23. L-Glutamine amidohydrolase, EC 1.4.1.13, 1.4.7.1, 3.5.1.2, 3.5.1.38, 4.3.3.6, 6.3.5.4, 6.3.5.5
   H2O + L-glutamine zwitterion <=> NH4(+) + L-glutamate  (intracellular)
   Genes: Osc7112_1127 or Osc7112_2597 or Osc7112_5312
   KEGG R00256

24. (S)-1-pyrroline-5-carboxylate:NADP+ oxidoreductase, EC 1.5.1.12
   2 H2O + (S)-1-pyrroline-5-carboxylate + NADP(+) <=> H(+) + NADPH + L-glutamate  (intracellular)
   Genes: Osc7112_0855
   KEGG R00708

25. L-glutamine:D-fructose-6-phosphate isomerase (deaminating), EC 2.6.1.16
   L-glutamine zwitterion + beta-D-fructofuranose 6-phosphate(2-) <=> 2-ammonio-2-deoxy-D-glucopyranose 6-phosphate(1-) + L-glutamate  (intracellular)
   Genes: Osc7112_2228
   KEGG R00768

26. Succinate-semialdehyde:NADP+ oxidoreductase, EC 1.2.1.16, 1.2.1.79
   2 H(+) + succinate(2-) + NADPH <=> 4-oxobutanoate + H2O + NADP(+)  (intracellular)
   Genes: Osc7112_0129
   KEGG R00714

27. L-Alanine:glyoxylate aminotransferase, EC 2.6.1.44
   pyruvate + glycine <=> L-alanine zwitterion + glyoxylate  (intracellular)
   Genes: Osc7112_0578
   KEGG R00369

28. L-alanine:oxaloacetate aminotransferase, EC 2.6.1.12
   pyruvate + L-aspartate(1-) <=> L-alanine zwitterion + oxaloacetate  (intracellular)
   Genes: Osc7112_0578
   KEGG R00400

29. L-Citrulline:L-aspartate ligase (AMP-forming), EC 6.3.4.5
   H(+) + diphosphate(3-) + AMP + (N(omega)-L-arginino)succinate(1-) <=> L-citrulline zwitterion + ATP + L-aspartate(1-)  (intracellular)
   Genes: Osc7112_2260
   KEGG R01954

30. 2-(Nomega-L-arginino)succinate arginine-lyase (fumarate-forming), EC 4.3.2.1
   L-argininium(1+) + fumarate(2-) <=> (N(omega)-L-arginino)succinate(1-)  (intracellular)
   Genes: Osc7112_2965
   KEGG R01086